Lactobacillus rhamnosus strain ASCC 3018 (Tjmoutinho/Lactobacillus): Pantothenate and CoA biosynthesis
Organism: Lacticaseibacillus rhamnosus
10 reactions and 6 genes.
The model file names no subsystems; reactions are grouped by the subsystem or pathway that their identifiers have in BiGG, VMH, KEGG or MetaCyc, so a group may be only a fragment of its pathway.

reaction | equation | compartment | EC | gene rule | PMID
rxn06023_c: CoA:apo-[acyl-carrier-protein] pantetheinephosphotransferase | CoA + apo-ACP ⇌ Adenosine 3-5-bisphosphate + ACP | cytosol | 2.7.8.-, 2.7.8.7 | 47715_._208_._peg_._887 | -
rxn12510_c: ATP:pantothenate 4'-phosphotransferase | ATP + PAN ⇌ ADP + H+ + 4-phosphopantothenate | cytosol | 2.7.1.33 | 47715_._208_._peg_._1698 or 47715_._208_._peg_._1698 | -
rxn09177_c: (R)-4'-Phosphopantothenate:L-cysteine ligase | CTP + L-Cysteine + 4-phosphopantothenate → PPi + CMP + 2 H+ + (R)-4'-Phosphopantothenoyl-L-cysteine | cytosol | 6.3.2.5 | 47715_._208_._peg_._621 | -
rxn03047_c: ATP:pantothenate 4'-phosphotransferase | ATP + N-Pantothenoylcysteine ⇌ ADP + H+ + (R)-4'-Phosphopantothenoyl-L-cysteine | cytosol | 2.7.1.33 | 47715_._208_._peg_._1698 | -
rxn02341_c: N-[(R)-4'-Phosphopantothenoyl]-L-cysteine carboxy-lyase | H+ + (R)-4'-Phosphopantothenoyl-L-cysteine → CO2 + Phosphopantetheine | cytosol | 4.1.1.36 | 47715_._208_._peg_._621 and 47715_._208_._peg_._621 | -
rxn02175_c: ATP:pantetheine-4'-phosphate adenylyltransferase | ATP + Phosphopantetheine ⇌ PPi + Dephospho-CoA | cytosol | 2.7.7.3 | 47715_._208_._peg_._1224 | -
rxn00100_c: ATP:dephospho-CoA 3'-phosphotransferase | ATP + Dephospho-CoA → ADP + CoA + H+ | cytosol | 2.7.1.24 | 47715_._208_._peg_._702 | -
rxn02128_c: ATP:pantothenate 4'-phosphotransferase | ATP + Pantetheine ⇌ ADP + H+ + Phosphopantetheine | cytosol | 2.7.1.33, 2.7.1.34 | 47715_._208_._peg_._1698 | -
rxn12512_c: (R)-4'-Phosphopantothenate:L-cysteine ligase | ATP + L-Cysteine + 4-phosphopantothenate → PPi + AMP + 2 H+ + (R)-4'-Phosphopantothenoyl-L-cysteine | cytosol | 6.3.2.5, 6.3.2.51 | 47715_._208_._peg_._621 | -
rxn00912_c: 5,10-Methylenetetrahydrofolate:3-methyl-2-oxobutanoate hydroxymethyltransferase | H2O + 3-Methyl-2-oxobutanoate + 5-10-Methylenetetrahydrofolate ⇌ Tetrahydrofolate + 2-Dehydropantoate | cytosol | 2.1.2.11 | 47715_._208_._peg_._755 | -

Genes: 47715_._208_._peg_._621, 47715_._208_._peg_._702, 47715_._208_._peg_._1224, 47715_._208_._peg_._887, 47715_._208_._peg_._1698, 47715_._208_._peg_._755